iCN1361 (SBRCNottingham/CnecatorGSM): Aminobenzoate degradation
Organism: Cupriavidus necator H16
6 reactions and 10 genes.
The model file names no subsystems; reactions are grouped by the subsystem or pathway that their identifiers have in BiGG, VMH, KEGG or MetaCyc, so a group may be only a fragment of its pathway.

1. 4-HYDROXYBENZOATE-DECARBOXYLASE-RXN, EC 4.1.1.61
   4-hydroxybenzoate + H+ → CO2 + phenol  (cytosol)
   Genes: h16_B2446

2. PHENOL-2-MONOOXYGENASE-RXN, EC 1.14.13.7
   NADPH + oxygen + phenol + H+ → catechol + NADP+ + H2O  (cytosol)
   Genes: poxD and poxC and poxB and poxA and poxE and poxF

3. AMINOBENZCOALIG-RXN, EC 6.2.1.32
   anthranilate + ATP + CoA → anthraniloyl-CoA + AMP + diphosphate  (cytosol)
   Genes: abmG

4. BENZOYLFORMATE-DECARBOXYLASE-RXN, EC 4.1.1.7
   phenylglyoxylate + H+ → benzaldehyde + CO2  (cytosol)
   Genes: h16_A1113

5. HYDROXYBENZOYLFORMATE-DECARBOXYLASE-RXN, EC 4.1.1.7
   2-(4-hydroxyphenyl)-2-oxoacetate + H+ → 4-hydroxybenzaldehyde + CO2  (cytosol)
   Genes: h16_A1113

6. RXN-2, EC 2.1.1.341
   5,6,7,8-tetrahydrofolate + vanillate ⇌ protocatechuate + 5-methyltetrahydropteroyl mono-L-glutamate  (cytosol)
   Genes: h16_B2135